AGORA2 Corynebacteriumruchotii ATCC 33806: Ubiquinone and other terpenoid-quinone biosynthesis
Organism: Corynebacteriumruchotii ATCC 33806
18 reactions and 5 genes.
Reactions are grouped by the subsystem they have in other AGORA2 strains.

reaction | equation | compartment | EC | gene rule | PMID
Chorismate pyruvate lyase | chorismate => 4-hydroxybenzoate + Pyruvate | cytoplasm | 4.1.3.40 | - | -
Hydroxybenzoate octaprenyltransferase | 4-hydroxybenzoate + all-trans-Octaprenyl diphosphate => 3-Octaprenyl-4-hydroxybenzoate + Diphosphate | cytoplasm | 2.5.1.39 | - | -
Octaprenyl-hydroxybenzoate decarboxylase | 3-Octaprenyl-4-hydroxybenzoate + H+ => 2-Octaprenylphenol + CO2 | cytoplasm | 4.1.1.- | - | -
2-Octaprenylphenol hydroxylase (anaerobic) | 2-Octaprenylphenol + 2 ATP + 3 H2O + NAD+ => 2-Octaprenyl-6-hydroxyphenol + 2 ADP + 3 H+ + NADH + 2 phosphate | cytoplasm | - | - | -
2-octaprenyl-6-hydroxyphenol methylase | 2-Octaprenyl-6-hydroxyphenol + S-Adenosyl-L-methionine => 2-Octaprenyl-6-methoxyphenol + S-Adenosyl-L-homocysteine + H+ | cytoplasm | 2.1.1.222, 2.1.1.64 | - | -
2-octaprenyl-6-methoxyphenol hydroxylase (anaerobic) | 2-Octaprenyl-6-methoxyphenol + 2 ATP + 3 H2O + NAD+ => 2-Octaprenyl-6-methoxy-1,4-benzoquinol + 2 ADP + 3 H+ + NADH + 2 phosphate | cytoplasm | 1.14.13.- | - | -
2-Octaprenyl-6-methoxy-benzoquinol methylase | 2-Octaprenyl-6-methoxy-1,4-benzoquinol + S-Adenosyl-L-methionine => 2-Octaprenyl-3-methyl-6-methoxy- 1,4-benzoquinol + S-Adenosyl-L-homocysteine + H+ | cytoplasm | 2.1.1.201 | - | -
2-Octaprenyl-3-methyl-6-methoxy-1,4-benzoquinol hydroxylase (anaerobic) | 2-Octaprenyl-3-methyl-6-methoxy- 1,4-benzoquinol + 2 ATP + 3 H2O + NAD+ => 2-Octaprenyl-3-methyl-5-hydroxy-6-methoxy-1,4-benzoquinol + 2 ADP + 3 H+ + NADH + 2 phosphate | cytoplasm | 1.14.13.- | - | -
3-Dimethylubiquinonol 3-methyltransferase | 2-Octaprenyl-3-methyl-5-hydroxy-6-methoxy-1,4-benzoquinol + S-Adenosyl-L-methionine => S-Adenosyl-L-homocysteine + H+ + Ubiquinol-8 | cytoplasm | 2.1.1.64 | - | -
isochorismate synthase | chorismate <=> Isochorismate | cytoplasm | 5.4.99.6 | CORMATOL_RS01675 | -
2-succinyl-5-enolpyruvyl-6-hydroxy-3-cyclohexene-1-carboxylic-acid synthase | 2-Oxoglutarate + H+ + Isochorismate => 2-Succinyl-5-enolpyruvyl-6-hydroxy-3-cyclohexene-1-carboxylate + CO2 | cytoplasm | 2.2.1.9 | CORMATOL_RS01195 | -
2-succinyl-6-hydroxy-2,4-cyclohexadiene-1-carboxylate synthase | 2-Succinyl-5-enolpyruvyl-6-hydroxy-3-cyclohexene-1-carboxylate => 2-Succinyl-6-hydroxy-2,4-cyclohexadiene-1-carboxylate + Pyruvate | cytoplasm | 4.2.99.20 | - | -
O-succinylbenzoate-CoA synthase | 2-Succinyl-6-hydroxy-2,4-cyclohexadiene-1-carboxylate => H2O + o-Succinylbenzoate | cytoplasm | 4.2.1.- | CORMATOL_RS01185 | -
o-succinylbenzoate-CoA ligase | ATP + CoA + o-Succinylbenzoate => AMP + Diphosphate + O-Succinylbenzoyl-CoA | cytoplasm | 6.2.1.26 | CORMATOL_RS01175 | -
1,4-dihydroxy-2-naphthoyl-CoA synthase | H+ + O-Succinylbenzoyl-CoA => 1,4-Dihydroxy-2-naphthoyl-CoA + H2O | cytoplasm | - | CORMATOL_RS01180 | -
naphthoate synthase | O-Succinylbenzoyl-CoA => CoA + 1,4-Dihydroxy-2-naphthoate | cytoplasm | 4.1.3.36 | CORMATOL_RS01180 | -
1,4-dihydroxy-2-naphthoate octaprenyltransferase | 1,4-Dihydroxy-2-naphthoate + H+ + all-trans-Octaprenyl diphosphate => 2-Demethylmenaquinol 8 + CO2 + Diphosphate | cytoplasm | 2.5.1.74 | - | -
S-adenosylmethione:2-demthylmenaquinole methyltransferase (menaquinone 8) | 2-Demethylmenaquinol 8 + S-Adenosyl-L-methionine => S-Adenosyl-L-homocysteine + H+ + Menaquinol 8 | cytoplasm | 2.1.1.163 | - | -